A KEGG organism pathway
Organism: Campylobacter concisus ATCC 33237 (Prokaryotes > Bacteria > Campylobacterota > Campylobacter)
Derived from the reference map by orthology, which does not show that the pathway is active here.

Reactions
- Indole-3-acetaldehyde => Indole-3-acetate. Indole-3-acetaldehyde + NAD+ + H2O <=> Indole-3-acetate + NADH + H+ (R02678, EC 1.2.1.3). Catalysed by aldehyde dehydrogenase (NAD+): aldB (CCON33237_0809).
- 5-Hydroxyindoleacetaldehyde => 5-Hydroxyindoleacetate. 5-Hydroxyindoleacetaldehyde + NAD+ + H2O <=> 5-Hydroxyindoleacetate + H+ + NADH (R04903, EC 1.2.1.3). Catalysed by aldehyde dehydrogenase (NAD+): aldB.

Name of this pathway: Tryptophan metabolism - Campylobacter concisus ATCC 33237
KEGG pathway ccoc00380
Class: Metabolism > Amino acid metabolism
